Folate biosynthesis in Citrobacter koseri ATCC BAA-895
Subsystem of 290338.8 (emmamglass/ProbioticsAndWomensHealth), a genome-scale metabolic model of Citrobacter koseri ATCC BAA-895. It holds 17 reactions and 23 genes.
The model file names no subsystems; reactions are grouped by the subsystem or pathway that their identifiers have in BiGG, VMH, KEGG or MetaCyc, so a group may be only a fragment of its pathway.
Identifiers like cko:CKO_02716 are KEGG genes, often of other species, which seem to stand in for this genome's matching genes.

reaction | equation | compartment | EC | gene rule | PMID
7-carboxy-7-carbaguanine:ammonia ligase (ADP-forming) | 2-amino-4-oxo-4,7-dihydro-3H-pyrrolo[2,3-d]pyrimidine-5-carboxylate + ATP + NH3 -> Phosphate + 7-Cyano-7-deazaguanine + H2O + ADP + H+ | cytosol | 6.3.4.20 | cko:CKO_02716 | -
Gtp 8,9-Hydrolase | H2O + GTP -> Formamidopyrimidine nucleoside triphosphate + H+ | cytosol | 3.5.4.16 | euu:ADJ67_04210 or kpp:A79E_1724 or cko:CKO_00638 | -
Formamidopyrimidine Nucleoside Triphosphate Amidohydrolase | H2O + Formamidopyrimidine nucleoside triphosphate <-> 2,5-Diaminopyrimidine nucleoside triphosphate + Formate + H+ | cytosol | 3.5.4.16 | euu:ADJ67_04210 or kpp:A79E_1724 or cko:CKO_00638 | -
2,5-Diaminopyrimidine Nucleoside Triphosphate Mutase | 2,5-Diaminopyrimidine nucleoside triphosphate <-> 2,5-Diamino-6-(5'-triphosphoryl-3',4'-trihydroxy-2'-oxopentyl)- amino-4-oxopyrimidine | cytosol | 3.5.4.16 | euu:ADJ67_04210 or kpp:A79E_1724 or cko:CKO_00638 | -
2-Amino-4-Hydroxy-6-(Erythro-1,2,3-Trihydroxypropyl) Dihydropteridine Triphosphate Hydrolase | 2,5-Diamino-6-(5'-triphosphoryl-3',4'-trihydroxy-2'-oxopentyl)- amino-4-oxopyrimidine -> H2O + 7,8-Dihydroneopterin 3'-triphosphate | cytosol | 3.5.4.16 | euu:ADJ67_04210 or kpp:A79E_1724 or cko:CKO_00638 | -
2-Amino-4-Hydroxy-6-(Erythro-1,2,3-Trihydroxypropyl) Dihydropteridine Triphosphate Phosphohydrolase (Alkaline Optimum) | 7,8-Dihydroneopterin 3'-triphosphate + 3 H2O -> Dihydroneopterin + 3 Phosphate + 2 H+ | cytosol | 3.1.3.1 | llm:llmg_1854 or cko:CKO_02788 or bba:Bd3653 | -
Dihydroneopterin Aldolase | Dihydroneopterin <-> Glycolaldehyde + 6-hydroxymethyl dihydropterin | cytosol | 4.1.2.25 | cko:CKO_04448 or pbf:CFX0092_A3388 | -
2-Amino-4-hydroxy-6-hydroxymethyl-7,8-dihydropteridine:4- | 6-hydroxymethyl dihydropterin + ABEE <-> H2O + Dihydropteroate | cytosol | 2.5.1.15 | cko:CKO_04578 | -
7,8-dihydrofolate synthetase | ATP + L-Glutamate + Dihydropteroate -> ADP + Phosphate + H+ + Dihydrofolate | cytosol | 6.3.2.12, 6.3.2.17 | cko:CKO_00471 | -
2-amino-4-hydroxy-6-hydroxymethyldihydropteridine diphosphokinase | ATP + 6-hydroxymethyl dihydropterin <-> AMP + 2 H+ + 2-Amino-4-hydroxy-6-hydroxymethyl-7-8-dihydropteridinediphosphate | cytosol | 2.7.6.3 | cko:CKO_03227 | -
(2-amino-4-hydroxy-7,8-dihydropteridin-6-yl)methyl-diphosphate:4-aminobenzoate 2-amino-4-hydroxydihydropteridine-6-methenyltransferase | ABEE + 2-Amino-4-hydroxy-6-hydroxymethyl-7-8-dihydropteridinediphosphate -> Dihydropteroate + PPi | cytosol | 2.5.1.15 | cko:CKO_04578 | -
2-Amino-4-Hydroxy-6-(Erythro-1,2,3-Trihydroxypropyl) Dihydropteridine Triphosphate Lyase | 7,8-Dihydroneopterin 3'-triphosphate <-> 6-Pyruvoyltetrahydropterin + Triphosphate | cytosol | 4.2.3.12 | cko:CKO_04120 | -
7,8-Dihydroneopterin 3'-Triphosphate Acetaldehyde-Lyase (6-Carboxy-5,6,7,8-Tetrahydropterin And Triphosphate-Forming) | H2O + 7,8-Dihydroneopterin 3'-triphosphate <-> 2-amino-4-oxo-3,4,5,6,7,8-hexahydropteridine-6-carboxylate + H+ + Acetaldehyde + Triphosphate | cytosol | 4.1.2.50 | cko:CKO_04120 | -
Dihydroneopterin triphosphate pyrophosphatase | H2O + 7,8-Dihydroneopterin 3'-triphosphate -> Dihydroneopterin phosphate + PPi + H+ | cytosol | 3.6.1.-, 3.6.1.67 | cko:CKO_01096 | -
Aminodeoxychorismate Synthase | L-Glutamine + Chorismate <-> ADC + L-Glutamate | cytosol | 2.6.1.85 | rha:RHA1_ro06665 or cko:CKO_04782 or cko:CKO_01168 or hco:LOKO_02855 | -
Aminodeoxychorismate Lyase | ADC -> Pyruvate + H+ + ABEE | cytosol | 4.1.3.38 | cko:CKO_01962 | -
Molybdenum Cofactor Biosynthesis Protein 1 | H2O + GTP -> 8-amino-2,12,12-trihydroxy-4,4a,5a,6,9,10,11,11a,12,12a-decahydro-[1,3,2]dioxaphosphinino[4',5':5,6]pyrano[3,2-g]pteridine 2-oxide + PPi + H+ | cytosol | 4.1.99.18 | mtuh:I917_06110 or cma:Cmaq_1669 or cko:CKO_01232 or cko:CKO_02345 | -